One subsystem of blankName (saracardoso/Metabolic_Models), a genome-scale metabolic model of Homo sapiens: 63 reactions and 99 genes.

1. MAR06632, EC 1.1.1.300
   NADP+ + retinol => H+ + NADPH + retinal  (endoplasmic reticulum)
   Genes: RDH11 or DHRS9 or RDH8 or RDH10 or RDH12 or DHRS3
   KEGG R08379; MetaNetX MNXR103440

2. MAR06647, EC 1.2.1.36
   H2O + NAD+ + retinal => 2 H+ + NADH + retinoate  (endoplasmic reticulum)
   Genes: ALDH1A2 or ALDH1A1
   Rhea 16178, 16177; KEGG R02123; MetaNetX MNXR103412 Closed in the default model.

3. MAR06658, EC 1.14.14.1
   H+ + NADPH + O2 + retinoate => 18-hydroxy-all-trans-retinoate + H2O + NADP+  (endoplasmic reticulum)
   Genes: CYP3A43 or CYP2D6 or CYP3A5 or CYP2C18 or CYP2E1 or CYP2J2 or CYP19A1 or CYP1B1 or CYP2C9 or CYP2C8 or CYP1A1 or CYP1A2 or CYP4B1 or CYP2U1 or CYP3A4 or CYP3A7 or CYP2C19 or CYP2S1 or CYP4F11 or CYP4Z1 or CYP4F12 or CYP4X1 or CYP4F8 or CYP2B6 or CYP2F1 or CYP2A13 or CYP2A7 or CYP2A6
   Evidence: PMID 12091498, 10823918
   KEGG R08390; MetaNetX MNXR103585

4. MAR06660
   9-cis-retinoate <=> retinoate  (endoplasmic reticulum)
   Evidence: PMID 9647871
   MetaNetX MNXR103714

5. MAR06674, EC 1.2.1.36
   13-cis-retinal + H2O + NAD+ <=> 2 H+ + NADH + retinoate  (endoplasmic reticulum)
   Genes: ALDH1A2 or ALDH1A1
   Evidence: PMID 10559215
   MetaNetX MNXR103783

6. MAR06701, EC 1.14.-.-
   H+ + NADPH + O2 + retinoate => 4-hydroxy-all-trans-retinoate + H2O + NADP+  (endoplasmic reticulum)
   Genes: CYP26A1
   KEGG R08392

7. MAR06703, EC 1.14.-.-
   4-hydroxy-all-trans-retinoate + H+ + NADPH + O2 => 4-oxo-all-trans-retinoate + 2 H2O + NADP+  (endoplasmic reticulum)
   Genes: CYP26B1

8. MAR08713, EC 2.4.1.17
   retinoate + UDP-glucuronate => retinoyl-glucuronide + UDP  (endoplasmic reticulum)
   Genes: UGT1A1 or UGT1A8 or UGT1A10
   KEGG R02902; MetaNetX MNXR105100

9. MAR06649, EC 1.14.14.1
   H+ + NADPH + O2 + retinal => 4-OH-retinal + H2O + NADP+  (endoplasmic reticulum)
   Genes: CYP1A2
   Evidence: PMID 9647871
   MetaNetX MNXR103570

10. MAR06650
   retinal => 9-cis-retinal  (endoplasmic reticulum)
   Genes: RBP2 or RBP1
   Evidence: PMID 9647871
   MetaNetX MNXR103423

11. MAR06652, EC 1.2.1.36
   9-cis-retinal + H2O + NAD+ => 9-cis-retinoate + 2 H+ + NADH  (endoplasmic reticulum)
   Genes: ALDH1A2 or ALDH1A1
   Evidence: PMID 11007799, 11279029, 10559215
   Rhea 42087, 42084; MetaNetX MNXR103565 Closed in the default model.

12. MAR06665, EC 1.14.-.-
   9-cis-retinoate + NADPH + O2 => 4-oxo-9-cis-retinoate + H+ + H2O + NADP+  (endoplasmic reticulum)
   Genes: CYP26B1
   Evidence: PMID 12091498, 10823918
   MetaNetX MNXR103583

13. MAR06669, EC 2.4.1.17
   4-oxo-9-cis-retinoate + UDP-glucuronate => 4-oxo-9-cis-retinoyl-beta-glucuronide + UDP  (endoplasmic reticulum)
   Genes: UGT2B10 or UGT2A3 or UGT2B28 or UGT3A1 or UGT2B4 or UGT1A6 or UGT3A2 or UGT2B7 or UGT2A1 or UGT2B15 or UGT2B17 or UGT2B11 or UGT1A5 or UGT1A9 or UGT1A1 or UGT1A8 or UGT1A10 or UGT1A3 or UGT1A7 or UGT1A4
   Evidence: PMID 8295481
   MetaNetX MNXR103628

14. MAR06654, EC 1.14.14.1
   9-cis-retinal + H+ + NADPH + O2 => 4-OH-9-cis-retinal + H2O + NADP+  (endoplasmic reticulum)
   Genes: CYP1A2
   Evidence: PMID 9647871
   MetaNetX MNXR103568

15. MAR06656, EC 1.14.14.1
   4-OH-9-cis-retinal + H+ + NADPH + O2 => 4-oxo-9-cis-retinal + 2 H2O + NADP+  (endoplasmic reticulum)
   Genes: CYP1A2

16. MAR06633, EC 1.1.1.1, 1.1.1.105
   NAD+ + retinol => H+ + NADH + retinal  (endoplasmic reticulum)
   Genes: HSD17B6 or RDH5 or ADHFE1 or SDR16C5 or ADH6 or ADH1A or ADH7 or ADH1B or ADH5 or ADH4 or ADH1C
   KEGG R02124; MetaNetX MNXR103439 Closed in the default model.

17. MAR06636, EC 3.1.1.1, 3.1.1.3
   H2O + retinyl-ester => H+ + retinol + fatty acid pool  (cytosol)
   Genes: PNPLA4 or LIPE or PNPLA3 or LIPG or AADAC or DAGLA or RBP4 or CES5A or DAGLB or LIPC or CEL or CES3 or CES2 or PNLIP or PNPLA2 or LIPF or PNLIPRP1 or CES1 or PNLIPRP3 or PNLIPRP2 Closed in the default model.

18. MAR06630, EC 1.1.1.300
   NADP+ + retinol => H+ + NADPH + retinal  (cytosol)
   Genes: RDH11 or DHRS9 or RDH8 or RDH10 or RDH12 or DHRS3
   KEGG R08379; MetaNetX MNXR103440 Closed in the default model.

19. MAR06646, EC 1.2.1.36
   H2O + NAD+ + retinal => 2 H+ + NADH + retinoate  (cytosol)
   Genes: ALDH1A2 or ALDH1A1
   Rhea 16178, 16177; KEGG R02123; MetaNetX MNXR103412 Closed in the default model.

20. MAR06657, EC 1.14.14.1
   H+ + NADPH + O2 + retinoate => 18-hydroxy-all-trans-retinoate + H2O + NADP+  (cytosol)
   Genes: CYP3A43 or CYP2D6 or CYP3A5 or CYP2C18 or CYP2E1 or CYP2J2 or CYP19A1 or CYP1B1 or CYP2C9 or CYP2C8 or CYP1A1 or CYP1A2 or CYP4B1 or CYP2U1 or CYP3A4 or CYP3A7 or CYP2C19 or CYP2S1 or CYP4F11 or CYP4Z1 or CYP4F12 or CYP4X1 or CYP4F8 or CYP2B6 or CYP2F1 or CYP2A13 or CYP2A7 or CYP2A6
   Evidence: PMID 12091498, 10823918
   KEGG R08390; MetaNetX MNXR103585

21. MAR06700, EC 1.14.-.-
   H+ + NADPH + O2 + retinoate => 4-hydroxy-all-trans-retinoate + H2O + NADP+  (cytosol)
   Genes: CYP26A1
   KEGG R08392

22. MAR06702, EC 1.14.-.-
   4-hydroxy-all-trans-retinoate + H+ + NADPH + O2 => 4-oxo-all-trans-retinoate + 2 H2O + NADP+  (cytosol)
   Genes: CYP26B1

23. MAR08698
   2 H+ + NADPH + retinoate <=> H2O + NADP+ + retinal  (cytosol)
   MetaNetX MNXR103413

24. MAR06648, EC 1.14.14.1
   H+ + NADPH + O2 + retinal => 4-OH-retinal + H2O + NADP+  (cytosol)
   Genes: CYP1A2
   Evidence: PMID 9647871
   MetaNetX MNXR103569

25. MAR06651
   retinal => 11-cis-retinal  (cytosol)
   Genes: RBP2 or RBP1
   KEGG R02126; MetaNetX MNXR103422 Closed in the default model.

26. MAR06638, EC 1.1.1.105
   11-cis-retinal + H+ + NADH => 11-cis-retinol + NAD+  (cytosol)
   Genes: HSD17B6 or RDH5 or RDH16 or RLBP1 or DHRS4 or SDR16C5 or DHRS4L2 or RBP3
   Rhea 42063, 42060; KEGG R03048; MetaNetX MNXR107910 Closed in the default model.

27. MAR08711
   11-cis-retinol <=> retinol  (cytosol)
   KEGG R02369; MetaNetX MNXR104002

28. MAR06631, EC 1.1.1.1, 1.1.1.105
   NAD+ + retinol => H+ + NADH + retinal  (cytosol)
   Genes: HSD17B6 or RDH5 or ADHFE1 or SDR16C5 or ADH6 or ADH1A or ADH7 or ADH1B or ADH5 or ADH4 or ADH1C
   KEGG R02124; MetaNetX MNXR103439 Closed in the default model.

29. MAR06690
   APE + H+ + H2O <=> PE-LD pool + retinal  (cytosol)

30. MAR06691
   A2PE-H2 + H2O <=> APE + H+ + retinal  (cytosol)

31. MAR08702
   9-cis-retinal <=> retinal  (cytosol)
   MetaNetX MNXR103423

32. MAR06634, EC 1.14.-.-
   NADPH + O2 + retinol => 4-oxoretinol + H+ + H2O + NADP+  (cytosol)
   Genes: CYP26A1

33. MAR06641, EC 1.14.-.-
   H+ + NADPH + O2 + retinol => 4-hydroxyvitamin A1 + H2O + NADP+  (cytosol)
   Genes: CYP26B1
   Evidence: PMID 9581846
   MetaNetX MNXR103582

34. MAR06643
   retinol => 9-cis-retinol  (cytosol)
   Genes: RBP2 or RBP1

35. MAR06645
   retinol => 13-cis-retinol  (cytosol)
   Genes: RBP2 or RBP1 Closed in the default model.

36. MAR08709, EC 1.1.1.105
   11-cis-retinal + H+ + NADPH => 11-cis-retinol + NADP+  (cytosol)
   Genes: HSD17B6 or RDH5 or RDH16 or RLBP1 or DHRS4 or SDR16C5 or DHRS4L2 or RBP3
   Rhea 54915, 54912; KEGG R08380; MetaNetX MNXR96890 Closed in the default model.

37. MAR08700
   H+ + NADPH + O2 + retinoate => 4-hydroxyretinoic acid + H2O + NADP+  (cytosol)
   Genes: CYP2J2 or CYP2C9 or CYP2C8
   KEGG R08392; MetaNetX MNXR103421 Closed in the default model.

38. MAR06637, EC 3.1.1.64
   H2O + retinyl-ester => 11-cis-retinol + H+ + fatty acid pool  (cytosol)
   Genes: RPE65
   KEGG R08388; MetaNetX MNXR111933 Closed in the default model.

39. MAR06642, EC 1.14.-.-
   H+ + NADPH + O2 + retinol => 4-hydroxyvitamin A1 + H2O + NADP+  (endoplasmic reticulum)
   Genes: CYP26B1
   Evidence: PMID 9581846
   MetaNetX MNXR103582

40. MAR06644, EC 1.1.1.105
   9-cis-retinal + H+ + NADH => 9-cis-retinol + NAD+  (cytosol)
   Genes: HSD17B6 or RDH5 or RDH16 or RLBP1 or DHRS4 or SDR16C5 or DHRS4L2 or RBP3
   Rhea 42055, 42052; KEGG R08382 Closed in the default model.

41. MAR06653, EC 1.14.14.1
   9-cis-retinal + H+ + NADPH + O2 => 4-OH-9-cis-retinal + H2O + NADP+  (cytosol)
   Genes: CYP1A2
   Evidence: PMID 9647871
   MetaNetX MNXR103567

42. MAR06655, EC 1.14.14.1
   4-OH-9-cis-retinal + H+ + NADPH + O2 => 4-oxo-9-cis-retinal + 2 H2O + NADP+  (cytosol)
   Genes: CYP1A2

43. MAR06659
   9-cis-retinoate => retinoate  (cytosol)
   Evidence: PMID 9647871
   MetaNetX MNXR103714 Closed in the default model.

44. MAR06664, EC 1.14.-.-
   9-cis-retinoate + NADPH + O2 => 4-oxo-9-cis-retinoate + H+ + H2O + NADP+  (cytosol)
   Genes: CYP26B1
   Evidence: PMID 12091498, 10823918
   MetaNetX MNXR103583

45. MAR06668, EC 2.4.1.17
   4-oxo-9-cis-retinoate + UDP-glucuronate <=> 4-oxo-9-cis-retinoyl-beta-glucuronide + UDP  (cytosol)
   Genes: UGT2B10 or UGT2A3 or UGT2B28 or UGT3A1 or UGT2B4 or UGT1A6 or UGT3A2 or UGT2B7 or UGT2A1 or UGT2B15 or UGT2B17 or UGT2B11 or UGT1A5 or UGT1A9 or UGT1A1 or UGT1A8 or UGT1A10 or UGT1A3 or UGT1A7 or UGT1A4
   Evidence: PMID 8295481

46. MAR06672
   13-cis-retinal => retinal  (cytosol)
   Evidence: PMID 9647871
   MetaNetX MNXR103713 Closed in the default model.

47. MAR06673
   13-cis-retinal => retinal  (endoplasmic reticulum)
   Evidence: PMID 9647871
   MetaNetX MNXR103713 Closed in the default model.

48. MAR06675, EC 1.2.1.36
   13-cis-retinal + H2O + NAD+ <=> 13-cis-retinoate + 2 H+ + NADH  (cytosol)
   Genes: ALDH1A2 or ALDH1A1
   Evidence: PMID 10559215, 11007799
   MetaNetX MNXR103414

49. MAR06661
   13-cis-retinoate => retinoate  (cytosol)
   Genes: GSTM1
   Evidence: PMID 9647871 Closed in the default model.

50. MAR06679, EC 2.4.1.17
   13-cis-retinoate + UDP-glucuronate => 13-cis-retinoyl-glucuronide + UDP  (cytosol)
   Genes: UGT2B10 or UGT2A3 or UGT2B28 or UGT3A1 or UGT2B4 or UGT1A6 or UGT3A2 or UGT2B7 or UGT2A1 or UGT2B15 or UGT2B17 or UGT2B11 or UGT1A5 or UGT1A9 or UGT1A1 or UGT1A8 or UGT1A10 or UGT1A3 or UGT1A7 or UGT1A4
   Evidence: PMID 10702251

51. MAR06687, EC 1.14.-.-
   13-cis-retinoate + H+ + NADPH + O2 => 5,8-epoxy-13-cis-retinoate + H2O + NADP+  (cytosol)
   Genes: CYP26B1
   Evidence: PMID 11221542
   MetaNetX MNXR103639

52. MAR06676, EC 1.2.1.36
   13-cis-retinal + H2O + NAD+ => 13-cis-retinoate + 2 H+ + NADH  (endoplasmic reticulum)
   Genes: ALDH1A2 or ALDH1A1
   Evidence: PMID 10559215, 11007799
   MetaNetX MNXR103414 Closed in the default model.

53. MAR06662
   13-cis-retinoate => retinoate  (endoplasmic reticulum)
   Evidence: PMID 9647871
   MetaNetX MNXR103424 Closed in the default model.

54. MAR06680, EC 2.4.1.17
   13-cis-retinoate + UDP-glucuronate => 13-cis-retinoyl-beta-D-glucuronide + UDP  (endoplasmic reticulum)
   Genes: UGT2B10 or UGT2A3 or UGT2B28 or UGT3A1 or UGT2B4 or UGT1A6 or UGT3A2 or UGT2B7 or UGT2A1 or UGT2B15 or UGT2B17 or UGT2B11 or UGT1A5 or UGT1A9 or UGT1A1 or UGT1A8 or UGT1A10 or UGT1A3 or UGT1A7 or UGT1A4
   Evidence: PMID 10702251

55. MAR06682, EC 1.14.-.-
   13-cis-retinoate + H+ + NADPH + O2 => 4-oxo-13-cis-retinoate + H2O + NADP+  (endoplasmic reticulum)
   Genes: CYP26B1
   Evidence: PMID 12091498, 10823918
   MetaNetX MNXR103584

56. MAR08717, EC 2.4.1.17
   13-cis-retinoate + UDP-glucuronate => 13-cis-retinoyl-glucuronide + UDP  (endoplasmic reticulum)
   Genes: UGT1A1 or UGT1A8 or UGT1A10
   MetaNetX MNXR105101 Closed in the default model.

57. MAR06677, EC 1.14.-.-
   13-cis-retinal + H+ + NADPH + O2 => 4-OH-13-cis-retinal + H2O + NADP+  (cytosol)
   Genes: CYP26A1
   Evidence: PMID 9647871
   MetaNetX MNXR103566

58. MAR06678, EC 1.14.-.-
   13-cis-retinal + H+ + NADPH + O2 => 4-OH-13-cis-retinal + H2O + NADP+  (endoplasmic reticulum)
   Genes: CYP26A1
   Evidence: PMID 9647871
   MetaNetX MNXR103566

59. MAR06692
   A2PE-H2 + FAD <=> A2PE + FADH2  (cytosol)

60. MAR06693
   A2PE + H2O <=> H+ + N-retinylidene-N-retinylethanolamine + phosphatidate-LD-PE pool  (cytosol)

61. MAR08697, EC 3.1.6.14
   beta-carotene + O2 => 2 retinal  (cytosol)
   Genes: BCO1
   KEGG R00032; MetaNetX MNXR96222

62. MAR08699
   13-cis-retinal + H2O + NADP+ => 13-cis-retinoate + 2 H+ + NADPH  (cytosol)
   MetaNetX MNXR103415 Closed in the default model.

63. MAR08710, EC 1.1.1.315
   13-cis-retinal + H+ + NADH => 13-cis-retinol + NAD+  (cytosol)
   Genes: RDH5
   Rhea 42059, 42056; MetaNetX MNXR103443 Closed in the default model.

Subsystem: Retinol metabolism